Ubiquinone and other terpenoid-quinone biosynthesis in Clostridium tyrobutyricum
Subsystem of KBase model GCF_001642655.1, a genome-scale metabolic model of Clostridium tyrobutyricum. It holds 11 reactions and 8 genes.
The model file names no subsystems; reactions are grouped by the subsystem or pathway that their identifiers have in BiGG, VMH, KEGG or MetaCyc, so a group may be only a fragment of its pathway.

1. L-Tyrosine:2-oxoglutarate aminotransferase, EC 2.6.1.1, 2.6.1.5, 2.6.1.57
   2-Oxoglutarate + L-Tyrosine <-> L-Glutamate + p-hydroxyphenylpyruvate  (cytosol)
   Genes: (pdxR [CTK_RS04520] and CTK_RS03955 and CTK_RS10625 and CTK_RS01670 and CTK_RS08445 and CTK_RS06400 and CTK_RS02975) or CTK_RS10625 or hisC [CTK_RS09140]
   KEGG R00734

2. rxn03397_c0, EC 2.1.1.201
   S-Adenosyl-L-methionine + 2-Octaprenyl-6-methoxy-1,4-benzoquinone -> S-Adenosyl-homocysteine + H+ + 2-Octaprenyl-3-methyl-6-methoxy-1,4-benzoquinone  (cytosol)
   KEGG R04990

3. 2-Octaprenyl-3-methyl-6-methoxy-1,4-benzoquinone ,NADPH2:oxygen oxidoreductase, EC 1.14.13.-
   NADPH + O2 + H+ + 2-Octaprenyl-3-methyl-6-methoxy-1,4-benzoquinone -> H2O + NADP + 2-Octaprenyl-3-methyl-5-hydroxy-6-methoxy-1,4-benzoquinone  (cytosol)
   KEGG R06146

4. 3-demethylubiquinone-9 3-o-methyltransferase, EC 2.1.1.64
   S-Adenosyl-L-methionine + 2-Octaprenyl-3-methyl-5-hydroxy-6-methoxy-1,4-benzoquinone -> S-Adenosyl-homocysteine + H+ + Ubiquinone-8  (cytosol)
   KEGG R05614

5. (1R,6R)-6-hydroxy-2-succinylcyclohexa-2,4-diene-1-carboxylate hydrolyase (2-succinylbenzoate-forming), EC 4.2.1.113
   SHCHC -> H2O + Succinylbenzoate  (cytosol)
   KEGG R04031

6. O-Succinylbenzoate:CoA ligase (AMP-forming), EC 6.2.1.26
   ATP + CoA + Succinylbenzoate -> PPi + AMP + H+ + Succinylbenzoyl-CoA  (cytosol)
   KEGG R04030

7. O-Succinylbenzoyl-CoA 1,4-dihydroxy-2-naphthoate-lyase, EC 4.1.3.36
   Succinylbenzoyl-CoA -> CoA + 1-4-Dihydroxy-2-naphthoate  (cytosol)
   KEGG R04150

8. S-adenosyl-L-methionine:3-(all-trans-octaprenyl)benzene-1,2-diol 2-O-methyltransferase, EC 2.1.1.222
   S-Adenosyl-L-methionine + 2-Octaprenyl-6-hydroxyphenol -> S-Adenosyl-homocysteine + H+ + 2-Octaprenyl-6-methoxyphenol  (cytosol)
   KEGG R04988

9. all-trans-octaprenyl-diphosphate:4-hydroxybenzoate 3-octaprenyltransferase, EC 2.5.1.-, 2.5.1.39
   4-Hydroxybenzoate + Farnesylfarnesylgeraniol -> PPi + H+ + 3-Octaprenyl-4-hydroxybenzoate  (cytosol)
   KEGG R05615

10. 3-octaprenyl-4-hydroxybenzoate carboxy-lyase, EC 4.1.1.-
   H+ + 3-Octaprenyl-4-hydroxybenzoate -> CO2 + 2-Octaprenylphenol  (cytosol)
   KEGG R04986

11. Chorismate hydroxymutase, EC 5.4.4.2, 5.4.99.6
   Chorismate -> Isochorismate  (cytosol)
   KEGG R01717